Galactose metabolism in Lactiplantibacillus plantarum
Subsystem of Lactobacillus plantarum strain A6 (Tjmoutinho/Lactobacillus), a genome-scale metabolic model of Lactiplantibacillus plantarum. It holds 15 reactions and 19 genes.
The model file names no subsystems; reactions are grouped by the subsystem or pathway that their identifiers have in BiGG, VMH, KEGG or MetaCyc, so a group may be only a fragment of its pathway.

1. UDPglucose 4-epimerase, EC 5.1.3.2
   UDP-glucose <=> UDP-galactose  (cytosol)
   Genes: 1590_._547_._peg_._2940 or 1590_._547_._peg_._3364 or 1590_._547_._peg_._662

2. UTP:alpha-D-galactose-1-phosphate uridylyltransferase, EC 2.7.7.10
   UTP + D-Galactose 1-phosphate <=> PPi + UDP-galactose  (cytosol)
   Genes: 1590_._547_._peg_._3363 or 1590_._547_._peg_._474

3. D-Galactose 6-phosphate ketol-isomerase, EC 5.3.1.26
   6-Phospho-D-galactose <=> D-Tagatose 6-phosphate  (cytosol)
   Genes: 1590_._547_._peg_._1689

4. UTP:D-Tagatose 6-phosphate 1-phosphotransferase, EC 2.7.1.11
   UTP + D-Tagatose 6-phosphate <=> UDP + H+ + D-Tagatose 1,6-biphosphate  (cytosol)
   Genes: 1590_._547_._peg_._16 or 1590_._547_._peg_._931

5. CTP:D-Tagatose 6-phosphate 1-phosphotransferase, EC 2.7.1.11
   CTP + D-Tagatose 6-phosphate <=> H+ + CDP + D-Tagatose 1,6-biphosphate  (cytosol)
   Genes: 1590_._547_._peg_._16 or 1590_._547_._peg_._931

6. ATP:D-tagatose-6-phosphate 1-phosphotransferase, EC 2.7.1.11, 2.7.1.144, 2.7.1.56
   ATP + D-Tagatose 6-phosphate <=> ADP + H+ + D-Tagatose 1,6-biphosphate  (cytosol)
   Genes: 1590_._547_._peg_._2930 or 1590_._547_._peg_._554 or (1590_._547_._peg_._16 or 1590_._547_._peg_._931) or 1590_._547_._peg_._3365

7. ITP:D-Tagatose 6-phosphate 1-phosphotransferase, EC 2.7.1.11
   ITP + D-Tagatose 6-phosphate <=> H+ + IDP + D-Tagatose 1,6-biphosphate  (cytosol)
   Genes: 1590_._547_._peg_._16 or 1590_._547_._peg_._931

8. Galactitol-1-phosphate:NAD oxidoreductase, EC 1.1.1.-, 1.1.1.251
   NAD + Galactitol 1-phosphate <=> NADH + H+ + D-Tagatose 6-phosphate  (cytosol)
   Genes: (1590_._547_._peg_._1680 or 1590_._547_._peg_._1681) or (1590_._547_._peg_._1680 or 1590_._547_._peg_._1681)

9. a-galactosidase (stachyose), EC 3.2.1.22
   H2O + Stachyose => Galactose + Melitose  (cytosol)
   Genes: 1590_._547_._peg_._1903 or 1590_._547_._peg_._3368

10. melibiose galactohydrolase, EC 3.2.1.22
   H2O + Melibiose <=> D-Glucose + Galactose  (cytosol)
   Genes: 1590_._547_._peg_._1903 or 1590_._547_._peg_._3368

11. ATP:D-galactose 1-phosphotransferase, EC 2.7.1.6
   ATP + Galactose <=> ADP + H+ + D-Galactose 1-phosphate  (cytosol)
   Genes: 1590_._547_._peg_._3365

12. Raffinose galactohydrolase, EC 3.2.1.22
   H2O + Melitose => Sucrose + Galactose  (cytosol)
   Genes: 1590_._547_._peg_._1903 or 1590_._547_._peg_._3368

13. sucrose glucohydrolase, EC 3.2.1.10, 3.2.1.20, 3.2.1.48
   H2O + Sucrose => D-Glucose + D-Fructose  (cytosol)
   Genes: 1590_._547_._peg_._1891 or 1590_._547_._peg_._1907 or 1590_._547_._peg_._1910

14. 2-dehydro-3-deoxy-D-galactonate-6-phosphate D-glyceraldehyde-3-phosphate-lyase (pyruvate-forming), EC 4.1.2.21, 4.1.2.55
   2-Dehydro-3-deoxy-D-galactonate 6-phosphate <=> Pyruvate + Glyceraldehyde3-phosphate  (cytosol)
   Genes: 1590_._547_._peg_._3292

15. rxn03838, EC 3.2.1.22
   H2O + Manninotriose => Galactose + Melibiose  (cytosol)
   Genes: 1590_._547_._peg_._1903 or 1590_._547_._peg_._3368